One subsystem of SRR9274807.asm1 (Gibbons-Lab/2021_microbiome_course_data), a genome-scale metabolic model of an organism or community that the file does not name: 198 reactions and 98 genes (part 2 of 2).
The model file names no subsystems; reactions are grouped by the subsystem or pathway that their identifiers have in BiGG, VMH, KEGG or MetaCyc, so a group may be only a fragment of its pathway.

reaction | equation | compartment | EC | gene rule | PMID
D-methionine transport via ABC system (periplasm) | ATP [cytosol] + H2O [cytosol] + D-Methionine [periplasm] => ADP [cytosol] + H+ [cytosol] + D-Methionine [cytosol] + Phosphate [cytosol] | several | - | (k141_48_7 and k141_48_8) or (k141_48_8 and k141_48_9) | -
S-methylmethionine permease (periplasm) | H+ [periplasm] + S-Methyl-L-methionine [periplasm] => H+ [cytosol] + S-Methyl-L-methionine [cytosol] | several | - | k141_34_20 | -
Ammonium transport out via K+ antiport (periplasm) | Potassium [cytosol] + Ammonium [periplasm] => Potassium [periplasm] + Ammonium [cytosol] | several | - | k141_65_95 | -
Nitrate transport via ABC system (periplasm) | ATP [cytosol] + H2O [cytosol] + Nitrate [periplasm] => ADP [cytosol] + H+ [cytosol] + Nitrate [cytosol] + Phosphate [cytosol] | several | 3.6.3.26 | k141_21_15 or (k141_21_15 and k141_30_9) | -
Ornithine transport via ABC system (periplasm) | ATP [cytosol] + H2O [cytosol] + Ornithine [periplasm] => ADP [cytosol] + H+ [cytosol] + Ornithine [cytosol] + Phosphate [cytosol] | several | 3.6.3.21 | k141_8_126 or (k141_57_6 and k141_8_126) or (k141_57_6 and k141_57_7 and k141_8_126) or (k141_13_51 and k141_13_54 and k141_49_6 and k141_57_6) | -
Phosphatidate transport via ABC system (n-C12:0, periplasm) | ATP [cytosol] + H2O [cytosol] + 1,2-didodecanoyl-sn-glycerol 3-phosphate [cytosol] => ADP [cytosol] + H+ [cytosol] + 1,2-didodecanoyl-sn-glycerol 3-phosphate [periplasm] + Phosphate [cytosol] | several | - | k141_3_9 | -
Phosphatidate transport via ABC system (n-C14:0, periplasm) | ATP [cytosol] + H2O [cytosol] + 1,2-ditetradecanoyl-sn-glycerol 3-phosphate [cytosol] => ADP [cytosol] + H+ [cytosol] + 1,2-ditetradecanoyl-sn-glycerol 3-phosphate [periplasm] + Phosphate [cytosol] | several | - | k141_3_9 | -
Phosphatidate transport via ABC system (n-C14:1, periplasm) | ATP [cytosol] + H2O [cytosol] + 1,2-ditetradec-7-enoyl-sn-glycerol 3-phosphate [cytosol] => ADP [cytosol] + H+ [cytosol] + 1,2-ditetradec-7-enoyl-sn-glycerol 3-phosphate [periplasm] + Phosphate [cytosol] | several | - | k141_3_9 | -
Phosphatidate transport via ABC system (n-C16:0, periplasm) | ATP [cytosol] + H2O [cytosol] + 1,2-dihexadecanoyl-sn-glycerol 3-phosphate [cytosol] => ADP [cytosol] + H+ [cytosol] + 1,2-dihexadecanoyl-sn-glycerol 3-phosphate [periplasm] + Phosphate [cytosol] | several | - | k141_3_9 | -
Phosphatidate transport via ABC system (n-C16:1, periplasm) | ATP [cytosol] + H2O [cytosol] + 1,2-dihexadec-9-enoyl-sn-glycerol 3-phosphate [cytosol] => ADP [cytosol] + H+ [cytosol] + 1,2-dihexadec-9-enoyl-sn-glycerol 3-phosphate [periplasm] + Phosphate [cytosol] | several | - | k141_3_9 | -
Phosphatidate transport via ABC system (n-C18:0, periplasm) | ATP [cytosol] + H2O [cytosol] + 1,2-dioctadecanoyl-sn-glycerol 3-phosphate [cytosol] => ADP [cytosol] + H+ [cytosol] + 1,2-dioctadecanoyl-sn-glycerol 3-phosphate [periplasm] + Phosphate [cytosol] | several | - | k141_3_9 | -
Phosphatidate transport via ABC system (n-C18:1, periplasm) | ATP [cytosol] + H2O [cytosol] + 1,2-dioctadec-11-enoyl-sn-glycerol 3-phosphate [cytosol] => ADP [cytosol] + H+ [cytosol] + 1,2-dioctadec-11-enoyl-sn-glycerol 3-phosphate [periplasm] + Phosphate [cytosol] | several | - | k141_3_9 | -
Phosphatidylethanolamine transport via ABC system (n-C12:0, periplasm) | ATP [cytosol] + H2O [cytosol] + Phosphatidylethanolamine (didodecanoyl, n-C12:0) [cytosol] => ADP [cytosol] + H+ [cytosol] + Phosphatidylethanolamine (didodecanoyl, n-C12:0) [periplasm] + Phosphate [cytosol] | several | - | k141_3_9 | -
Phosphatidylethanolamine transport via ABC system (n-C14:0, periplasm) | ATP [cytosol] + H2O [cytosol] + Phosphatidylethanolamine (ditetradecanoyl, n-C14:0) [cytosol] => ADP [cytosol] + H+ [cytosol] + Phosphatidylethanolamine (ditetradecanoyl, n-C14:0) [periplasm] + Phosphate [cytosol] | several | - | k141_3_9 | -
Phosphatidylethanolamine transport via ABC system (n-C14:1, periplasm) | ATP [cytosol] + H2O [cytosol] + Phosphatidylethanolamine (ditetradec-7-enoyl, n-C14:1) [cytosol] => ADP [cytosol] + H+ [cytosol] + Phosphatidylethanolamine (ditetradec-7-enoyl, n-C14:1) [periplasm] + Phosphate [cytosol] | several | - | k141_3_9 | -
Phosphatidylethanolamine transport via ABC system (n-C16:0, periplasm) | ATP [cytosol] + H2O [cytosol] + Phosphatidylethanolamine (dihexadecanoyl, n-C16:0) [cytosol] => ADP [cytosol] + H+ [cytosol] + Phosphatidylethanolamine (dihexadecanoyl, n-C16:0) [periplasm] + Phosphate [cytosol] | several | - | k141_3_9 | -
Phosphatidylethanolamine transport via ABC system (n-C16:1, periplasm) | ATP [cytosol] + H2O [cytosol] + Phosphatidylethanolamine (dihexadec-9enoyl, n-C16:1) [cytosol] => ADP [cytosol] + H+ [cytosol] + Phosphatidylethanolamine (dihexadec-9enoyl, n-C16:1) [periplasm] + Phosphate [cytosol] | several | - | k141_3_9 | -
Phosphatidylethanolamine transport via ABC system (n-C18:0, periplasm) | ATP [cytosol] + H2O [cytosol] + Phosphatidylethanolamine (dioctadecanoyl, n-C18:0) [cytosol] => ADP [cytosol] + H+ [cytosol] + Phosphatidylethanolamine (dioctadecanoyl, n-C18:0) [periplasm] + Phosphate [cytosol] | several | - | k141_3_9 | -
Phosphatidylethanolamine transport via ABC system (n-C18:1, periplasm) | ATP [cytosol] + H2O [cytosol] + Phosphatidylethanolamine (dioctadec-11-enoyl, n-C18:1) [cytosol] => ADP [cytosol] + H+ [cytosol] + Phosphatidylethanolamine (dioctadec-11-enoyl, n-C18:1) [periplasm] + Phosphate [cytosol] | several | - | k141_3_9 | -
Phosphatidylglycerol transport via ABC system (n-C12:0, periplasm) | ATP [cytosol] + H2O [cytosol] + Phosphatidylglycerol (didodecanoyl, n-C12:0) [cytosol] => ADP [cytosol] + H+ [cytosol] + Phosphatidylglycerol (didodecanoyl, n-C12:0) [periplasm] + Phosphate [cytosol] | several | - | k141_3_9 | -
Phosphatidylglycerol transport via ABC system (n-C14:0, periplasm) | ATP [cytosol] + H2O [cytosol] + Phosphatidylglycerol (ditetradecanoyl, n-C14:0) [cytosol] => ADP [cytosol] + H+ [cytosol] + Phosphatidylglycerol (ditetradecanoyl, n-C14:0) [periplasm] + Phosphate [cytosol] | several | - | k141_3_9 | -
Phosphatidylglycerol transport via ABC system (n-C14:1, periplasm) | ATP [cytosol] + H2O [cytosol] + Phosphatidylglycerol (ditetradec-7-enoyl, n-C14:1) [cytosol] => ADP [cytosol] + H+ [cytosol] + Phosphatidylglycerol (ditetradec-7-enoyl, n-C14:1) [periplasm] + Phosphate [cytosol] | several | - | k141_3_9 | -
Phosphatidylglycerol transport via ABC system (n-C16:0, periplasm) | ATP [cytosol] + H2O [cytosol] + Phosphatidylglycerol (dihexadecanoyl, n-C16:0) [cytosol] => ADP [cytosol] + H+ [cytosol] + Phosphatidylglycerol (dihexadecanoyl, n-C16:0) [periplasm] + Phosphate [cytosol] | several | - | k141_3_9 | -
Phosphatidylglycerol transport via ABC system (n-C16:1, periplasm) | ATP [cytosol] + H2O [cytosol] + Phosphatidylglycerol (dihexadec-9-enoyl, n-C16:1) [cytosol] => ADP [cytosol] + H+ [cytosol] + Phosphatidylglycerol (dihexadec-9-enoyl, n-C16:1) [periplasm] + Phosphate [cytosol] | several | - | k141_3_9 | -
Phosphatidylglycerol transport via ABC system (n-C18:0, periplasm) | ATP [cytosol] + H2O [cytosol] + Phosphatidylglycerol (dioctadecanoyl, n-C18:0) [cytosol] => ADP [cytosol] + H+ [cytosol] + Phosphatidylglycerol (dioctadecanoyl, n-C18:0) [periplasm] + Phosphate [cytosol] | several | - | k141_3_9 | -
Phosphatidylglycerol transport via ABC system (n-C18:1, periplasm) | ATP [cytosol] + H2O [cytosol] + Phosphatidylglycerol (dioctadec-11-enoyl, n-C18:1) [cytosol] => ADP [cytosol] + H+ [cytosol] + Phosphatidylglycerol (dioctadec-11-enoyl, n-C18:1) [periplasm] + Phosphate [cytosol] | several | - | k141_3_9 | -
Phosphatidylglycerophosphate transport via ABC system (n-C12:0, periplasm) | ATP [cytosol] + H2O [cytosol] + Phosphatidylglycerophosphate (didodecanoyl, n-C12:0) [cytosol] => ADP [cytosol] + H+ [cytosol] + Phosphatidylglycerophosphate (didodecanoyl, n-C12:0) [periplasm] + Phosphate [cytosol] | several | - | k141_3_9 | -
Phosphatidylglycerophosphate transport via ABC system (n-C14:0, periplasm) | ATP [cytosol] + H2O [cytosol] + Phosphatidylglycerophosphate (ditetradecanoyl, n-C14:0) [cytosol] => ADP [cytosol] + H+ [cytosol] + Phosphatidylglycerophosphate (ditetradecanoyl, n-C14:0) [periplasm] + Phosphate [cytosol] | several | - | k141_3_9 | -
Phosphatidylglycerophosphate transport via ABC system (n-C14:1, periplasm) | ATP [cytosol] + H2O [cytosol] + Phosphatidylglycerophosphate (ditetradec-7-enoyl, n-C14:1) [cytosol] => ADP [cytosol] + H+ [cytosol] + Phosphatidylglycerophosphate (ditetradec-7-enoyl, n-C14:1) [periplasm] + Phosphate [cytosol] | several | - | k141_3_9 | -
Phosphatidylglycerophosphate transport via ABC system (n-C16:0, periplasm) | ATP [cytosol] + H2O [cytosol] + Phosphatidylglycerophosphate (dihexadecanoyl, n-C16:0) [cytosol] => ADP [cytosol] + H+ [cytosol] + Phosphatidylglycerophosphate (dihexadecanoyl, n-C16:0) [periplasm] + Phosphate [cytosol] | several | - | k141_3_9 | -
Phosphatidylglycerophosphate transport via ABC system (n-C16:1, periplasm) | ATP [cytosol] + H2O [cytosol] + Phosphatidylglycerophosphate (dihexadec-9-enoyl, n-C16:1) [cytosol] => ADP [cytosol] + H+ [cytosol] + Phosphatidylglycerophosphate (dihexadec-9-enoyl, n-C16:1) [periplasm] + Phosphate [cytosol] | several | - | k141_3_9 | -
Phosphatidylglycerophosphate transport via ABC system (n-C18:0, periplasm) | ATP [cytosol] + H2O [cytosol] + Phosphatidylglycerophosphate (dioctadecanoyl, n-C18:0) [cytosol] => ADP [cytosol] + H+ [cytosol] + Phosphatidylglycerophosphate (dioctadecanoyl, n-C18:0) [periplasm] + Phosphate [cytosol] | several | - | k141_3_9 | -
Phosphatidylglycerophosphate transport via ABC system (n-C18:1, periplasm) | ATP [cytosol] + H2O [cytosol] + Phosphatidylglycerophosphate (dioctadec-11-enoyl, n-C18:1) [cytosol] => ADP [cytosol] + H+ [cytosol] + Phosphatidylglycerophosphate (dioctadec-11-enoyl, n-C18:1) [periplasm] + Phosphate [cytosol] | several | - | k141_3_9 | -
L-phenylalanine reversible transport via proton symport (periplasm) | H+ [periplasm] + L-Phenylalanine [periplasm] => H+ [cytosol] + L-Phenylalanine [cytosol] | several | - | k141_50_17 | -
Na+/Propionate symporter (periplasm) | Sodium [periplasm] + Propionate (n-C3:0) [periplasm] => Sodium [cytosol] + Propionate (n-C3:0) [cytosol] | several | - | k141_6_8 | -
L-proline transport via ABC system (periplasm) | ATP [cytosol] + H2O [cytosol] + L-Proline [periplasm] => ADP [cytosol] + H+ [cytosol] + Phosphate [cytosol] + L-Proline [cytosol] | several | - | k141_50_8 or k141_8_142 or (k141_13_53 and k141_49_3 and k141_49_5) or (k141_45_43 and k141_45_44 and k141_45_45 and k141_45_46) | -
L-proline reversible transport via proton symport (periplasm) | H+ [periplasm] + L-Proline [periplasm] => H+ [cytosol] + L-Proline [cytosol] | several | - | k141_50_17 or k141_67_8 | -
Na+/Proline-L symporter (periplasm) | Sodium [periplasm] + L-Proline [periplasm] => Sodium [cytosol] + L-Proline [cytosol] | several | - | k141_6_8 | -
Putrescine transport via ABC system (periplasm) | ATP [cytosol] + H2O [cytosol] + Putrescine [periplasm] => ADP [cytosol] + H+ [cytosol] + Phosphate [cytosol] + Putrescine [cytosol] | several | 3.6.3.31 | k141_24_13 or k141_44_87 or k141_55_1 or k141_57_13 or (k141_28_10 and k141_44_87) or (k141_30_50 and k141_44_87) | -
Putrescine transport in via proton symport | H+ [periplasm] + Putrescine [periplasm] => H+ [cytosol] + Putrescine [cytosol] | several | - | k141_8_156 | -
Quinate transport (periplasm) | Quinate [periplasm] <=> Quinate [cytosol] | several | - | - | -
Quinateproton symport transport | H+ [periplasm] + Quinate [periplasm] => H+ [cytosol] + Quinate [cytosol] | several | - | k141_65_8 | -
R 3 Hydroxy acid transport diffusion C142   periplasm | 3 hydroxy 5Z 8Z tetradecedienic acid [periplasm] <=> 3 hydroxy 5Z 8Z tetradecedienic acid [cytosol] | several | - | - | -
D-ribose transport via ABC system (periplasm) | ATP [cytosol] + H2O [cytosol] + D-Ribose [periplasm] => ADP [cytosol] + H+ [cytosol] + Phosphate [cytosol] + D-Ribose [cytosol] | several | 3.6.3.17 | k141_45_12 or (k141_45_12 and k141_49_19) or (k141_30_52 and k141_3_15 and k141_49_18) or (k141_45_12 and k141_49_16 and k141_49_18) or (k141_49_16 and k141_49_17 and k141_49_18) or (k141_49_16 and k141_49_18 and k141_49_19) or (k141_49_16 and k141_49_17 and k141_49_18 and k141_49_19) | -
Salmochelin S4 transport via ABC system periplasm | ATP [cytosol] + H2O [cytosol] + Salmochelin-S4 [cytosol] => ADP [cytosol] + H+ [cytosol] + Phosphate [cytosol] + Salmochelin-S4 [periplasm] | several | - | k141_3_8 | -
Shikimate transport in via proton symport (periplasm) | H+ [periplasm] + Shikimate [periplasm] => H+ [cytosol] + Shikimate [cytosol] | several | - | k141_65_8 | -
Sulfite transport via ABC system (periplasm) | ATP [cytosol] + H2O [cytosol] + Sulfite [periplasm] => ADP [cytosol] + H+ [cytosol] + Phosphate [cytosol] + Sulfite [cytosol] | several | - | k141_44_87 or (k141_28_10 and k141_44_87) | -
Sucrose transport via PEP:Pyr  (periplasm) | Phosphoenolpyruvate [cytosol] + Sucrose [periplasm] => Pyruvate [cytosol] + Sucrose 6-phosphate [cytosol] | several | - | k141_17_77 or k141_44_10 | -
Trinitrotoluene transport via diffusion  periplasm to cytosol  irreversible | 2 4 6 Trinitrotoluene [periplasm] => 2 4 6 Trinitrotoluene [cytosol] | several | - | - | -
Trehalose transport via PEP:Pyr PTS (periplasm) | Phosphoenolpyruvate [cytosol] + Trehalose [periplasm] => Pyruvate [cytosol] + Alpha,alpha'-Trehalose 6-phosphate [cytosol] | several | 2.7.1.69 | k141_44_10 | -
L-tryptophan reversible transport via proton symport (periplasm) | H+ [periplasm] + L-Tryptophan [periplasm] => H+ [cytosol] + L-Tryptophan [cytosol] | several | - | k141_50_17 | -
L-tyrosine reversible transport via proton symport (periplasm) | H+ [periplasm] + L-Tyrosine [periplasm] => H+ [cytosol] + L-Tyrosine [cytosol] | several | - | k141_50_17 | -
UHBZ1t LPAREN pp RPAREN | 4-Hydroxybenzoate [periplasm] + H+ [periplasm] => 4-Hydroxybenzoate [cytosol] + H+ [cytosol] | several | - | k141_68_8 | -
Uric acid transporter | H+ [periplasm] + Urate [periplasm] => H+ [cytosol] + Urate [cytosol] | several | - | k141_48_77 | -
Uracil transport in via proton symport (periplasm) | H+ [periplasm] + Uracil [periplasm] => H+ [cytosol] + Uracil [cytosol] | several | - | k141_48_56 or k141_48_77 | -
Urea transport via facilitate diffusion (periplasm) | Urea [periplasm] <=> Urea [cytosol] | several | - | k141_44_11 | -
Xanthine transport in via proton symport (periplasm) | H+ [periplasm] + Xanthine [periplasm] => H+ [cytosol] + Xanthine [cytosol] | several | - | k141_48_56 or k141_48_77 | -
D-xylose transport via ABC system (periplasm) | ATP [cytosol] + H2O [cytosol] + D-Xylose [periplasm] => ADP [cytosol] + H+ [cytosol] + Phosphate [cytosol] + D-Xylose [cytosol] | several | - | (k141_45_12 and k141_45_13) or (k141_45_11 and k141_45_12 and k141_45_13) | -
D-xylose transport in via proton symport (periplasm) | H+ [periplasm] + D-Xylose [periplasm] => H+ [cytosol] + D-Xylose [cytosol] | several | - | k141_17_76 | -
Autoinducer-2 ABC transporter | ATP [cytosol] + H2O [cytosol] + (2R,4S)-2-methyl-2,3,3,4-tetrahydroxytetrahydrofuran [periplasm] => ADP [cytosol] + H+ [cytosol] + (2R,4S)-2-methyl-2,3,3,4-tetrahydroxytetrahydrofuran [cytosol] + Phosphate [cytosol] | several | - | k141_49_19 and k141_5_9 | -
Quorum signal AI-2 exporter | (2R,4S)-2-methyl-2,3,3,4-tetrahydroxytetrahydrofuran [cytosol] => (2R,4S)-2-methyl-2,3,3,4-tetrahydroxytetrahydrofuran [periplasm] | several | - | - | -
Arsenate reversible transport via symport (periplasm) | Arsenate [periplasm] + H+ [periplasm] => Arsenate [cytosol] + H+ [cytosol] | several | - | k141_48_62 | -
Arsenate transporter via sodium antiport (periplasm) | Arsenate [cytosol] + Sodium [periplasm] => Arsenate [periplasm] + Sodium [cytosol] | several | - | k141_48_2 | -
D-carnitine transport via ABC system (periplasm) | ATP [cytosol] + D-Carnitine [periplasm] + H2O [cytosol] => ADP [cytosol] + D-Carnitine [cytosol] + H+ [cytosol] + Phosphate [cytosol] | several | - | k141_50_8 | -
L-carnitine/D-carnitine antiporter (periplasm) | D-Carnitine [cytosol] + L-Carnitine [periplasm] => D-Carnitine [periplasm] + L-Carnitine [cytosol] | several | - | - | -
D-carnitine outward transport (H+ antiport) | D-Carnitine [periplasm] + H+ [periplasm] => D-Carnitine [cytosol] + H+ [cytosol] | several | - | k141_67_8 | -
Chromate transport via ABC system (periplasm) | ATP [cytosol] + Chromate [periplasm] + H2O [cytosol] => ADP [cytosol] + Chromate [cytosol] + H+ [cytosol] + Phosphate [cytosol] | several | - | k141_44_87 or (k141_28_10 and k141_44_87) | -
Chromate transport out via proton antiport (cytoplasm to periplasm) | Chromate [cytosol] + H+ [periplasm] => Chromate [periplasm] + H+ [cytosol] | several | - | - | -
L-cysteine export via ABC system (cytoplasm to periplasm) | ATP [cytosol] + L-Cysteine [cytosol] + H2O [cytosol] => ADP [cytosol] + L-Cysteine [periplasm] + H+ [cytosol] + Phosphate [cytosol] | several | 3.6.3.21 | k141_30_45 or (k141_30_45 and k141_3_9) or (k141_30_45 and k141_42_2) | -
L-cysteine uptake via ABC system (periplasm) | ATP [cytosol] + L-Cysteine [periplasm] + H2O [cytosol] => ADP [cytosol] + L-Cysteine [cytosol] + H+ [cytosol] + Phosphate [cytosol] | several | 3.6.3.21 | (k141_13_51 and k141_13_52 and k141_13_54) or (k141_13_51 and k141_13_52 and k141_57_7) | -
D-arabinose transport via ABC system (periplasm) | D Arabinose [periplasm] + ATP [cytosol] + H2O [cytosol] => ADP [cytosol] + D Arabinose [cytosol] + H+ [cytosol] + Phosphate [cytosol] | several | - | k141_45_12 or k141_45_9 | -
D-arabinose transport via proton antiport (periplasm) | D Arabinose [cytosol] + H+ [periplasm] => D Arabinose [periplasm] + H+ [cytosol] | several | - | - | -
D-arabinose transport via proton symport (periplasm) | D Arabinose [periplasm] + H+ [periplasm] => D Arabinose [cytosol] + H+ [cytosol] | several | - | k141_17_76 | -
Glycine betaine transport via ABC system (periplasm) | ATP [cytosol] + Glycine betaine [periplasm] + H2O [cytosol] => ADP [cytosol] + Glycine betaine [cytosol] + H+ [cytosol] + Phosphate [cytosol] | several | - | k141_5_13 | -
Glycine betaine transport via proton antiport (periplasm) | Glycine betaine [cytosol] + H+ [periplasm] => Glycine betaine [periplasm] + H+ [cytosol] | several | - | - | -
Glycine betaine transport via proton symport (periplasm) | Glycine betaine [periplasm] + H+ [periplasm] => Glycine betaine [cytosol] + H+ [cytosol] | several | - | k141_67_8 | -
Glycine transport in via proton symport (periplasm) | Glycine [periplasm] + H+ [periplasm] => Glycine [cytosol] + H+ [cytosol] | several | - | k141_50_21 | -
Glycine transport via facillitated diffusion | Glycine [cytosol] <=> Glycine [periplasm] | several | - | k141_44_11 | -
Glutathione export via ABC system (cytoplasm to periplasm) | ATP [cytosol] + Reduced glutathione [cytosol] + H2O [cytosol] => ADP [cytosol] + Reduced glutathione [periplasm] + H+ [cytosol] + Phosphate [cytosol] | several | - | k141_30_45 or k141_3_9 or (k141_30_45 and k141_3_9) or (k141_30_45 and k141_42_2) | -
Reduced glutathione via ABC system (periplasm) | ATP [cytosol] + Reduced glutathione [periplasm] + H2O [cytosol] => ADP [cytosol] + Reduced glutathione [cytosol] + H+ [cytosol] + Phosphate [cytosol] | several | - | (k141_11_58 and k141_11_59 and k141_68_38) or (k141_11_58 and k141_11_59 and k141_68_1 and k141_68_38) | -
L-isoleucine transport via ABC system (periplasm) | ATP [cytosol] + H2O [cytosol] + L-Isoleucine [periplasm] => ADP [cytosol] + H+ [cytosol] + L-Isoleucine [cytosol] + Phosphate [cytosol] | several | - | (k141_13_53 and k141_49_3 and k141_49_5) or (k141_45_43 and k141_45_44 and k141_45_45 and k141_45_46) | -
L-isoleucine transport out via proton antiport (periplasm) | H+ [periplasm] + L-Isoleucine [cytosol] => H+ [cytosol] + L-Isoleucine [periplasm] | several | - | k141_17_10 | -
L-isoleucine reversible transport via proton symport (periplasm) | H+ [periplasm] + L-Isoleucine [periplasm] => H+ [cytosol] + L-Isoleucine [cytosol] | several | - | k141_7_45 | -
L-leucine transport via ABC system (periplasm) | ATP [cytosol] + H2O [cytosol] + L-Leucine [periplasm] => ADP [cytosol] + H+ [cytosol] + L-Leucine [cytosol] + Phosphate [cytosol] | several | - | (k141_13_53 and k141_49_3 and k141_49_5) or (k141_45_43 and k141_45_44 and k141_45_45 and k141_45_46) | -
L-leucine transport out via proton antiport (periplasm) | H+ [periplasm] + L-Leucine [cytosol] => H+ [cytosol] + L-Leucine [periplasm] | several | - | k141_17_10 | -
L-leucine reversible transport via proton symport (periplasm) | H+ [periplasm] + L-Leucine [periplasm] => H+ [cytosol] + L-Leucine [cytosol] | several | - | k141_7_45 | -
L-methionine transport via ABC system (periplasm) | ATP [cytosol] + H2O [cytosol] + L-Methionine [periplasm] => ADP [cytosol] + H+ [cytosol] + L-Methionine [cytosol] + Phosphate [cytosol] | several | - | (k141_48_7 and k141_48_8) or (k141_48_8 and k141_48_9) or (k141_13_53 and k141_49_3 and k141_49_5) | -
L-methionine tranport out via proton antiport (periplasm) | H+ [periplasm] + L-Methionine [cytosol] => H+ [cytosol] + L-Methionine [periplasm] | several | - | k141_17_10 | -
Manganese transport in via permease (no H+) | Manganese [cytosol] => Manganese [periplasm] | several | - | k141_44_32 | -
Manganese (Mn+2) transport in via proton symport (periplasm) | H+ [periplasm] + Manganese [periplasm] => H+ [cytosol] + Manganese [cytosol] | several | - | k141_30_56 or k141_8_45 | -
Spermidine transport via ABC system (periplasm) | ATP [cytosol] + H2O [cytosol] + Spermidine [periplasm] => ADP [cytosol] + H+ [cytosol] + Phosphate [cytosol] + Spermidine [cytosol] | several | 3.6.3.31 | k141_44_87 or k141_55_1 or (k141_28_10 and k141_44_87) or (k141_30_50 and k141_44_87) | -
Spermidine transport out via proton antiport (periplasm) | H+ [periplasm] + Spermidine [cytosol] => H+ [cytosol] + Spermidine [periplasm] | several | - | - | -
L-threonine transport via ABC system (periplasm) | ATP [cytosol] + H2O [cytosol] + L-Threonine [periplasm] => ADP [cytosol] + H+ [cytosol] + Phosphate [cytosol] + L-Threonine [cytosol] | several | - | k141_45_43 and k141_45_44 and k141_45_45 and k141_45_46 | -
L-threonine efflux transport via proton antiport (periplasm) | H+ [periplasm] + L-Threonine [cytosol] => H+ [cytosol] + L-Threonine [periplasm] | several | - | k141_17_14 | -
L-valine transport via ABC system (periplasm) | ATP [cytosol] + H2O [cytosol] + L-Valine [periplasm] => ADP [cytosol] + H+ [cytosol] + Phosphate [cytosol] + L-Valine [cytosol] | several | - | (k141_13_53 and k141_49_3 and k141_49_5) or (k141_45_43 and k141_45_44 and k141_45_45 and k141_45_46) | -
L-valine transport out via proton antiport (periplasm) | H+ [periplasm] + L-Valine [cytosol] => H+ [cytosol] + L-Valine [periplasm] | several | - | k141_17_10 | -
L-valine reversible transport via proton symport (periplasm) | H+ [periplasm] + L-Valine [periplasm] => H+ [cytosol] + L-Valine [cytosol] | several | - | k141_7_45 | -

Subsystem: Transport, Inner Membrane